Pentose phosphate pathway in Coxiella burnetii RSA 493
Subsystem of KBase model GCF_000007765.1, a genome-scale metabolic model of Coxiella burnetii RSA 493. It holds 8 reactions and 8 genes.
The model file names no subsystems; reactions are grouped by the subsystem or pathway that their identifiers have in BiGG, VMH, KEGG or MetaCyc, so a group may be only a fragment of its pathway.

- ATP + 2-keto-3-deoxygluconate <-> ADP + H+ + 2-Keto-3-deoxy-6-phosphogluconate in the cytosol. ATP:2-dehydro-3-deoxy-D-gluconate 6-phosphotransferase (EC 2.7.1.178, 2.7.1.45), encoded by kdgK.
- 2-Keto-3-deoxy-6-phosphogluconate <-> Pyruvate + Glyceraldehyde3-phosphate in the cytosol. 2-dehydro-3-deoxy-D-gluconate-6-phosphate D-glyceraldehyde-3-phosphate-lyase (EC 4.1.2.-, 4.1.2.14), encoded by eda.
- Glyceraldehyde3-phosphate + Sedoheptulose7-phosphate <-> D-fructose-6-phosphate + D-Erythrose4-phosphate in the cytosol. sedoheptulose-7-phosphate:D-glyceraldehyde-3-phosphate glyceronetransferase (EC 2.2.1.2), encoded by CBU_0675.
- deoxyribose-5-phosphate <-> Acetaldehyde + Glyceraldehyde3-phosphate in the cytosol. 2-deoxy-D-ribose-5-phosphate acetaldehyde-lyase (D-glyceraldehyde-3-phosphate-forming) (EC 4.1.2.4), encoded by deoC.
- Glyceraldehyde3-phosphate + Sedoheptulose7-phosphate <-> ribose-5-phosphate + D-Xylulose5-phosphate in the cytosol. Sedoheptulose-7-phosphate:D-glyceraldehyde-3-phosphate glycolaldehyde transferase (EC 2.2.1.1), encoded by tkt.
- ribose-5-phosphate <-> D-Ribulose5-phosphate in the cytosol. D-ribose-5-phosphate aldose-ketose-isomerase (EC 5.3.1.6), encoded by rpiA.
- D-Ribulose5-phosphate <-> D-Xylulose5-phosphate in the cytosol. D-Ribulose-5-phosphate 3-epimerase (EC 5.1.3.1), encoded by rpe.
- ATP + ribose-5-phosphate <-> AMP + H+ + PRPP in the cytosol. ATP:D-ribose-5-phosphate diphosphotransferase (EC 2.7.6.1), encoded by prsA.